Cardiolipin Biosynthesis CL(a-13:0/i-16:0/a-25:0/i-20:0) (SMP0046648, PW047554)

Organism: Homo sapiens
Category: Disease

Description
Cardiolipin (CL) is an important component of the inner mitochondrial membrane where it constitutes about 20% of the total lipid composition. It is essential for the optimal function of numerous enzymes that are involved in mitochondrial energy metabolism. (Wikipedia) Cardiolipin biosynthesis occurs mainly in the mitochondria, but there also exists an alternative synthesis route for CDP-diacylglycerol that takes place in the endoplasmic reticulum. This second route may supplement this pathway. All membrane-localized enzymes are coloured dark green in the image. First, dihydroxyacetone phosphate (or glycerone phosphate) from glycolysis is used by the cytosolic enzyme glycerol-3-phosphate dehydrogenase [NAD(+)] to synthesize sn-glycerol 3-phosphate. Second, the mitochondrial outer membrane enzyme glycerol-3-phosphate acyltransferase esterifies an acyl-group to the sn-1 position of sn-glycerol 3-phosphate to form 1-acyl-sn-glycerol 3-phosphate (lysophosphatidic acid or LPA). Third, the enzyme 1-acyl-sn-glycerol-3-phosphate acyltransferase converts LPA into phosphatidic acid (PA or 1,2-diacyl-sn-glycerol 3-phosphate) by esterifying an acyl-group to the sn-2 position of the glycerol backbone. PA is then transferred to the inner mitochondrial membrane to continue cardiolipin synthesis. Fourth, magnesium-dependent phosphatidate cytidylyltransferase catalyzes the conversion of PA into CDP-diacylglycerol. Fifth, CDP-diacylglycerol--glycerol-3-phosphate 3-phosphatidyltransferase synthesizes phosphatidylglycerophosphate (PGP). Sixth, phosphatidylglycerophosphatase and protein-tyrosine phosphatase dephosphorylates PGP to form phosphatidylglycerol (PG). Last, cardiolipin synthase catalyzes the synthesis of cardiolipin by transferring a phosphatidyl group from a second CDP-diacylglycerol to PG. It requires a divalent metal cation cofactor. Newly synthesized cardiolipins undergo remodeling, a process carried out by the enzyme tafazzin. A mutated tafazzin gene disrupts this post-synthetic remodeling and causes Barth syndrome (BTHS), an X-linked human disease (PMID: 16973164). BTHS patients seem to lack acyl specificity and consequently, many potential cardiolipin species can exist (PMID: 16226238).

Steps
1. NADH + Dihydroxyacetone phosphate + Hydrogen Ion => NAD + Glycerol 3-phosphate; enzyme: Glycerol-3-phosphate dehydrogenase [NAD(+)], cytoplasmic (GPD1)
2. Anteisotridecanoyl-CoA + Glycerol 3-phosphate => Coenzyme A + LPA(a-13:0/0:0); enzyme: Glycerol-3-phosphate acyltransferase 1, mitochondrial (GPAM)
3. Isohexadecanoyl-CoA + LPA(a-13:0/0:0) => Coenzyme A + PA(a-13:0/i-16:0); enzyme: 1-acyl-sn-glycerol-3-phosphate acyltransferase epsilon (AGPAT5)
4. Cytidine triphosphate + PA(a-13:0/i-16:0) => CDP-DG(a-13:0/i-16:0) + Pyrophosphate; enzyme: Phosphatidate cytidylyltransferase 2 (CDS2); EC 2.7.7.41
5. CDP-DG(a-13:0/i-16:0) + Glycerol 3-phosphate => Cytidine monophosphate + PGP(a-13:0/i-16:0); enzyme: CDP-diacylglycerol--glycerol-3-phosphate 3-phosphatidyltransferase, mitochondrial (PGS1); EC 2.7.8.5
6. Water + PGP(a-13:0/i-16:0) => Phosphate + PG(a-13:0/i-16:0); enzyme: Phosphatidylglycerophosphatase and protein-tyrosine phosphatase 1 (PTPMT1)
7. CDP-DG(a-25:0/i-20:0) + PG(a-13:0/i-16:0) => Cytidine monophosphate + CL(a-13:0/i-16:0/a-25:0/i-20:0); enzyme: Cardiolipin synthase (CRLS1)

Linked pathways
Glycolysis via Dihydroxyacetone phosphate

Proteins
Phosphatidate cytidylyltransferase 2 (CDS2, O95674); Cardiolipin synthase (CRLS1, Q9UJA2); CDP-diacylglycerol--glycerol-3-phosphate 3-phosphatidyltransferase, mitochondrial (PGS1, Q32NB8); Glycerol-3-phosphate acyltransferase 1, mitochondrial (GPAM, Q9HCL2); Glycerol-3-phosphate dehydrogenase [NAD(+)], cytoplasmic (GPD1, P21695); Phosphatidylglycerophosphatase and protein-tyrosine phosphatase 1 (PTPMT1, Q8WUK0); 1-acyl-sn-glycerol-3-phosphate acyltransferase epsilon (AGPAT5, Q9NUQ2)

Metabolites
Anteisotridecanoyl-CoA; CDP-DG(a-13:0/i-16:0); CDP-DG(a-25:0/i-20:0); CL(a-13:0/i-16:0/a-25:0/i-20:0); Coenzyme A; Cytidine monophosphate; Cytidine triphosphate; Dihydroxyacetone phosphate; Glycerol 3-phosphate; Hydrogen Ion; Isohexadecanoyl-CoA; LPA(a-13:0/0:0); NAD; NADH; PA(a-13:0/i-16:0); PG(a-13:0/i-16:0); PGP(a-13:0/i-16:0); Phosphate; Pyrophosphate; Water

References
PMID 16678169, PMID 21173190, PMID 22409430, PMID 18238778, PMID 16460752, PMID 24549054, PMID 7772607, PMID 14702039, PMID 17974005